Nucleotide metabolism - Halarchaeum sp. CBA1220
KEGG pathway halr01232
Organism: Halarchaeum sp. CBA1220 (Prokaryotes > Archaea > Methanobacteriota > Halarchaeum)
Projected from a reference pathway through KEGG orthologs, so not all of it need apply to this organism.
Class: Pathway map

Deoxyribonucleotide biosynthesis, ADP/GDP/CDP/UDP => dATP/dGTP/dCTP/dUTP (module M00053, complete in this genome)
1. ADP => dADP. dADP + Thioredoxin disulfide + H2O <=> Thioredoxin + ADP (R02017, EC 1.17.4.1). Catalysed by ribonucleoside-diphosphate reductase alpha chain: EFA46_001570, EFA46_011785; ribonucleoside-diphosphate reductase beta chain: EFA46_011780.
2. dADP <=> dATP. ATP + dADP <=> ADP + dATP (R01137, EC 2.7.4.6). Catalysed by nucleoside-diphosphate kinase: ndk (EFA46_008375).
3. New starting compound: GDP => dGDP. dGDP + Thioredoxin disulfide + H2O <=> GDP + Thioredoxin (R02019, EC 1.17.4.1). Catalysed by ribonucleoside-diphosphate reductase alpha chain: EFA46_001570, EFA46_011785; ribonucleoside-diphosphate reductase beta chain: EFA46_011780.
4. dGDP <=> dGTP. ATP + dGDP <=> ADP + dGTP (R01857, EC 2.7.4.6). Catalysed by nucleoside-diphosphate kinase: ndk.
5. New starting compound: CDP => dCDP. dCDP + Thioredoxin disulfide + H2O <=> Thioredoxin + CDP (R02024, EC 1.17.4.1). Catalysed by ribonucleoside-diphosphate reductase alpha chain: EFA46_001570, EFA46_011785; ribonucleoside-diphosphate reductase beta chain: EFA46_011780.
6. dCDP <=> dCTP. ATP + dCDP <=> ADP + dCTP (R02326, EC 2.7.4.6). Catalysed by nucleoside-diphosphate kinase: ndk.
7. New starting compound: UDP <=> dUDP. dUDP + Thioredoxin disulfide + H2O <=> Thioredoxin + UDP (R02018, EC 1.17.4.1). Catalysed by ribonucleoside-diphosphate reductase alpha chain: EFA46_001570, EFA46_011785; ribonucleoside-diphosphate reductase beta chain: EFA46_011780.
8. dUDP <=> dUTP. ATP + dUDP <=> ADP + dUTP (R02331, EC 2.7.4.6). Catalysed by nucleoside-diphosphate kinase: ndk.

Pyrimidine deoxyribonucleotide biosynthesis, UDP => dTTP (module M00938, complete in this genome)
1. UDP <=> dUDP. Reaction R02018 (EFA46_001570, EFA46_011785, EFA46_011780), as in step 7 of module M00053.
2. dUDP <=> dUTP. Reaction R02331 (ndk), as in step 8 of module M00053.
3. dUTP => dUMP. dUTP + H2O <=> dUMP + Diphosphate (R02100, EC 3.6.1.23). Catalysed by dUTP diphosphatase: EFA46_004680.
4. dUMP => dTMP. 5,10-Methylenetetrahydrofolate + dUMP + NADPH + H+ <=> Tetrahydrofolate + dTMP + NADP+ (R06613, EC 2.1.1.148). Catalysed by thymidylate synthase (FAD): thyX (EFA46_008980).
5. dTMP => dTDP. ATP + dTMP <=> ADP + dTDP (R02094, EC 2.7.4.9). Catalysed by dTMP kinase: EFA46_002085.
6. dTDP <=> dTTP. ATP + dTDP <=> ADP + dTTP (R02093, EC 2.7.4.6). Catalysed by nucleoside-diphosphate kinase: ndk.

Pyrimidine ribonucleotide biosynthesis, UMP => UDP/UTP,CDP/CTP (module M00052, complete in this genome)
1. UMP <=> UDP. ATP + UMP <=> ADP + UDP (R00158, EC 2.7.4.22). Catalysed by uridylate kinase: EFA46_002460.
2. UDP <=> UTP. ATP + UDP <=> ADP + UTP (R00156, EC 2.7.4.6). Catalysed by nucleoside-diphosphate kinase: ndk.
3. UTP => CTP. ATP + UTP + Ammonia <=> ADP + Orthophosphate + CTP (R00571, EC 6.3.4.2). Catalysed by CTP synthase: EFA46_001730. Alternatively: ATP + UTP + L-Glutamine + H2O <=> ADP + Orthophosphate + CTP + L-Glutamate (R00573, EC 6.3.4.2). Catalysed by CTP synthase: EFA46_001730.
4. CTP <=> CDP. ATP + CDP <=> ADP + CTP (R00570, EC 2.7.4.6). Catalysed by nucleoside-diphosphate kinase: ndk.

Adenine ribonucleotide biosynthesis, IMP => ADP,ATP (module M00049, complete in this genome)
1. IMP => N6-(1,2-Dicarboxyethyl)-AMP. GTP + IMP + L-Aspartate <=> GDP + Orthophosphate + N6-(1,2-Dicarboxyethyl)-AMP (R01135, EC 6.3.4.4). Catalysed by adenylosuccinate synthase: EFA46_009245.
2. N6-(1,2-Dicarboxyethyl)-AMP => AMP. N6-(1,2-Dicarboxyethyl)-AMP <=> Fumarate + AMP (R01083, EC 4.3.2.2). Catalysed by adenylosuccinate lyase: purB (EFA46_006600).
3. AMP <=> ADP. ATP + AMP <=> 2 ADP (R00127, EC 2.7.4.3). Catalysed by adenylate kinase: EFA46_001325; adenylate kinase: EFA46_008330.
4. ADP <=> ATP. ATP + NDP <=> ADP + Nucleoside triphosphate (R00331, EC 2.7.4.6). Catalysed by nucleoside-diphosphate kinase: ndk.

Guanine ribonucleotide biosynthesis, IMP => GDP,GTP (module M00050, partly present)
1. IMP => Xanthosine 5'-phosphate. IMP + NAD+ + H2O <=> Xanthosine 5'-phosphate + NADH + H+ (R01130, EC 1.1.1.205). Catalysed by IMP dehydrogenase: guaB (EFA46_007560).
2. Xanthosine 5'-phosphate => GMP. ATP + Xanthosine 5'-phosphate + Ammonia <=> AMP + Diphosphate + GMP (R01230, EC 6.3.5.2). Catalysed by GMP synthase (glutamine-hydrolysing): guaA (EFA46_001725), EFA46_003720, EFA46_005805, EFA46_013885. Alternatively: ATP + Xanthosine 5'-phosphate + L-Glutamine + H2O <=> AMP + Diphosphate + GMP + L-Glutamate (R01231, EC 6.3.5.2). Catalysed by GMP synthase (glutamine-hydrolysing): guaA, EFA46_003720, EFA46_005805, EFA46_013885.
3. GMP <=> GDP. Reaction R00332. No gene is listed for this step.
4. GDP <=> GTP. ATP + GDP <=> ADP + GTP (R00330, EC 2.7.4.6). Catalysed by nucleoside-diphosphate kinase: ndk.

Further reactions
IMP => Inosine. IMP + H2O <=> Inosine + Orthophosphate (R01126, EC 3.1.3.5). Catalysed by 5'/3'-nucleotidase: surE (EFA46_010300); 5'-nucleotidase / UDP-sugar diphosphatase: EFA46_013025.
AMP => Adenosine. AMP + H2O <=> Adenosine + Orthophosphate (R00183, EC 3.1.3.5). Catalysed by 5'/3'-nucleotidase: surE; 5'-nucleotidase / UDP-sugar diphosphatase: EFA46_013025.
GMP => Guanosine. GMP + H2O <=> Guanosine + Orthophosphate (R01227, EC 3.1.3.5). Catalysed by 5'/3'-nucleotidase: surE; 5'-nucleotidase / UDP-sugar diphosphatase: EFA46_013025.
Guanosine <=> Guanine. Guanosine + Orthophosphate <=> Guanine + alpha-D-Ribose 1-phosphate (R02147, EC 2.4.2.15). Catalysed by guanosine phosphorylase: EFA46_001835.
Adenine <=> AMP. AMP + Diphosphate <=> Adenine + 5-Phospho-alpha-D-ribose 1-diphosphate (R00190, EC 2.4.2.7). Catalysed by adenine phosphoribosyltransferase: EFA46_000995, EFA46_007740.
Adenine => Hypoxanthine. Adenine + H2O <=> Hypoxanthine + Ammonia (R01244, EC 3.5.4.2). Catalysed by adenine deaminase: EFA46_000720.
dGMP => Deoxyguanosine. dGMP + H2O <=> Deoxyguanosine + Orthophosphate (R01968, EC 3.1.3.5). Catalysed by 5'/3'-nucleotidase: surE; 5'-nucleotidase / UDP-sugar diphosphatase: EFA46_013025.
Uracil => UMP. UMP + Diphosphate <=> Uracil + 5-Phospho-alpha-D-ribose 1-diphosphate (R00966, EC 2.4.2.9). Catalysed by uracil phosphoribosyltransferase: upp (EFA46_004530).
UMP => Uridine. UMP + H2O <=> Uridine + Orthophosphate (R00963, EC 3.1.3.5). Catalysed by 5'/3'-nucleotidase: surE; 5'-nucleotidase / UDP-sugar diphosphatase: EFA46_013025.
Uridine => UMP. ATP + Uridine <=> ADP + UMP (R00964, EC 2.7.1.48). Catalysed by uridine kinase: udk (EFA46_010370).
Uridine => UMP. GTP + Uridine <=> GDP + UMP (R00968, EC 2.7.1.48). Catalysed by uridine kinase: udk.
CMP => Cytidine. CMP + H2O <=> Cytidine + Orthophosphate (R00511, EC 3.1.3.5). Catalysed by 5'/3'-nucleotidase: surE; 5'-nucleotidase / UDP-sugar diphosphatase: EFA46_013025.
Cytidine => CMP. ATP + Cytidine <=> ADP + CMP (R00513, EC 2.7.1.48). Catalysed by uridine kinase: udk.
CMP <=> CDP. ATP + CMP <=> ADP + CDP (R00512, EC 2.7.4.25). Catalysed by CMP/dCMP kinase: EFA46_001315.
Cytidine => CMP. GTP + Cytidine <=> GDP + CMP (R00517, EC 2.7.1.48). Catalysed by uridine kinase: udk.
Cytidine => Uridine. Cytidine + H2O <=> Uridine + Ammonia (R01878, EC 3.5.4.5). Catalysed by cytidine deaminase: cdd (EFA46_009575).
dUMP => dUDP. ATP + dUMP <=> ADP + dUDP (R02098, EC 2.7.4.9). Catalysed by dTMP kinase: EFA46_002085.
dUMP => Deoxyuridine. dUMP + H2O <=> Deoxyuridine + Orthophosphate (R02102, EC 3.1.3.5). Catalysed by 5'/3'-nucleotidase: surE; 5'-nucleotidase / UDP-sugar diphosphatase: EFA46_013025.
Deoxyuridine => dUMP. ATP + Deoxyuridine <=> ADP + dUMP (R02099, EC 2.7.1.21). Catalysed by thymidine kinase: EFA46_000230.
dCMP => Deoxycytidine. dCMP + H2O <=> Deoxycytidine + Orthophosphate (R01664, EC 3.1.3.5). Catalysed by 5'/3'-nucleotidase: surE; 5'-nucleotidase / UDP-sugar diphosphatase: EFA46_013025.
dCMP <=> dCDP. ATP + dCMP <=> ADP + dCDP (R01665, EC 2.7.4.25). Catalysed by CMP/dCMP kinase: EFA46_001315.
Deoxycytidine => Deoxyuridine. Deoxycytidine + H2O <=> Deoxyuridine + Ammonia (R02485, EC 3.5.4.5). Catalysed by cytidine deaminase: cdd.
dCTP => dUTP. dCTP + H2O <=> dUTP + Ammonia (R02325, EC 3.5.4.13). Catalysed by dCTP deaminase: EFA46_005855.
dTMP => Thymidine. dTMP + H2O <=> Thymidine + Orthophosphate (R01569, EC 3.1.3.5). Catalysed by 5'/3'-nucleotidase: surE; 5'-nucleotidase / UDP-sugar diphosphatase: EFA46_013025.
Thymidine => dTMP. ATP + Thymidine <=> ADP + dTMP (R01567, EC 2.7.1.21). Catalysed by thymidine kinase: EFA46_000230.
Xanthosine 5'-phosphate => Xanthosine. Xanthosine 5'-phosphate + H2O <=> Xanthosine + Orthophosphate (R02719, EC 3.1.3.5). Catalysed by 5'/3'-nucleotidase: surE; 5'-nucleotidase / UDP-sugar diphosphatase: EFA46_013025.
XTP => Xanthosine 5'-phosphate. XTP + H2O <=> Xanthosine 5'-phosphate + Diphosphate (R02720, EC 3.6.1.66). Catalysed by XTP/dITP diphosphohydrolase: rdgB (EFA46_002660).
dIDP <=> dITP. ATP + dIDP <=> ADP + dITP (R03530, EC 2.7.4.6). Catalysed by nucleoside-diphosphate kinase: ndk.
dITP => 2'-Deoxyinosine 5'-phosphate. dITP + H2O <=> 2'-Deoxyinosine 5'-phosphate + Diphosphate (R03531, EC 3.6.1.66). Catalysed by XTP/dITP diphosphohydrolase: rdgB.
2'-Deoxyinosine 5'-phosphate => Deoxyinosine. 2'-Deoxyinosine 5'-phosphate + H2O <=> Deoxyinosine + Orthophosphate (R12958, EC 3.1.3.5). Catalysed by 5'/3'-nucleotidase: surE; 5'-nucleotidase / UDP-sugar diphosphatase: EFA46_013025.
XTP => XDP. XTP + H2O <=> XDP + Orthophosphate (R12589, EC 3.6.1.73). Catalysed by inosine/xanthosine triphosphatase: EFA46_006055.
ITP => IDP. ITP + H2O <=> IDP + Orthophosphate (R00719, EC 3.6.1.73). Catalysed by inosine/xanthosine triphosphatase: EFA46_006055.
IDP <=> ITP. ATP + IDP <=> ADP + ITP (R00722, EC 2.7.4.6). Catalysed by nucleoside-diphosphate kinase: ndk.
dAMP <=> dADP. ATP + dAMP <=> ADP + dADP (R01547, EC 2.7.4.3). Catalysed by adenylate kinase: EFA46_001325; adenylate kinase: EFA46_008330.
dAMP => Deoxyadenosine. dAMP + H2O <=> Deoxyadenosine + Orthophosphate (R02088, EC 3.1.3.5). Catalysed by 5'/3'-nucleotidase: surE; 5'-nucleotidase / UDP-sugar diphosphatase: EFA46_013025.

Modules complete in this genome
Adenine ribonucleotide biosynthesis, IMP => ADP,ATP (M00049)
Pyrimidine ribonucleotide biosynthesis, UMP => UDP/UTP,CDP/CTP (M00052)
Deoxyribonucleotide biosynthesis, ADP/GDP/CDP/UDP => dATP/dGTP/dCTP/dUTP (M00053)
Pyrimidine deoxyribonucleotide biosynthesis, UDP => dTTP (M00938)
